Glycerophospholipid metabolism in Bacillus cereus BAG3O 1 (part 1 of 2)
Subsystem of AGORA2 Bacillus cereus BAG3O 1, a genome-scale metabolic model of Bacillus cereus BAG3O 1, version 2.01. It holds 203 reactions and 93 genes.

1. 14-methyl-hexa-decanoyl-ACP[acyl-carrier-protein] transferase, EC 2.3.1.180
   14-methyl-hexa-decanoyl-ACP + Coenzyme A <-> acyl carrier protein + fa12coa,Anteiso-C17:0 CoA Anteisoheptadecanoyl-CoA  (cytosol)
   Genes: WP_016086596.1 or KQ1_RS19260

2. 2-methylbutanoyl-CoA[acyl-carrier-protein] transferase, EC 2.3.1.180
   2-methylbutanoyl-CoA(4-) + acyl carrier protein <-> 2-methylbutanoyl-ACP,2-methylbutyryl-ACP + Coenzyme A  (cytosol)
   Genes: KQ1_RS19260 or WP_016086596.1

3. 12-methyl-tetra-decanoyl-ACP[acyl-carrier-protein] transferase, EC 2.3.1.180
   12-methyl-tetra-decanoyl-ACP + Coenzyme A <-> acyl carrier protein + fa4coa,Anteiso-C15:0 CoA Anteisopentadecanoyl-CoA  (cytosol)
   Genes: KQ1_RS19260 or WP_016086596.1

4. 2-methylpropionyl-CoA[acyl-carrier-protein] transferase, EC 2.3.1.180
   acyl carrier protein + isobutyryl-CoA(4-) <-> 2-methylpropionyl-ACP,isobutyryl-ACP + Coenzyme A  (cytosol)
   Genes: KQ1_RS19260 or WP_016086596.1

5. 14-methyl-pentadecanoyl-ACP[acyl-carrier-protein] transferase, EC 2.3.1.180
   14-methyl-pentadecanoyl-ACP + Coenzyme A <-> acyl carrier protein + fa6coa,Iso-C16:0 CoA Isohexadecanoyl-CoA  (cytosol)
   Genes: KQ1_RS19260 or WP_016086596.1

6. 15-methyl-hexa-decanoyl-ACP[acyl-carrier-protein] transferase, EC 2.3.1.180
   15-methyl-hexa-decanoyl-ACP + Coenzyme A <-> acyl carrier protein + fa11coa, Iso-C17:0 CoA Isoheptadecanoyl-CoA  (cytosol)
   Genes: KQ1_RS19260 or WP_016086596.1

7. 13-methyl-tetra-decanoyl-ACP[acyl-carrier-protein] transferase, EC 2.3.1.180
   13-methyl-tetra-decanoyl-ACP + Coenzyme A <-> acyl carrier protein + fa3coa,Iso-C15:0 CoA Isopentadecanoyl-CoA  (cytosol)
   Genes: WP_016086596.1 or KQ1_RS19260

8. 12-methyl-tridecanoyl-ACP[acyl-carrier-protein] transferase, EC 2.3.1.180
   12-methyl-tridecanoyl-ACP + Coenzyme A <-> acyl carrier protein + fa1coa,Iso-C14:0 CoA Isotetradecanoyl-CoA  (cytosol)
   Genes: WP_016086596.1 or KQ1_RS19260

9. 3-methylbutanoyl-CoA[acyl-carrier-protein] transferase, EC 2.3.1.180
   acyl carrier protein + Isovaleryl-CoA <-> 3-methylbutanoyl-ACP,isovaleryl-ACP + Coenzyme A  (cytosol)
   Genes: KQ1_RS19260 or WP_016086596.1

10. hexadecanoyl-ACP[acyl-carrier-protein] transferase, EC 2.3.1.180
   Coenzyme A + Palmitoyl-ACP (n-C16:0ACP) <-> acyl carrier protein + Palmitoyl-CoA (n-C16:0CoA)  (cytosol)
   Genes: WP_016086596.1 or KQ1_RS19260

11. stearyl-ACP[acyl-carrier-protein] transferase, EC 2.3.1.180
   Coenzyme A + Octadecanoyl-ACP (n-C18:0ACP) <-> acyl carrier protein + Stearoyl-CoA (n-C18:0CoA)  (cytosol)
   Genes: WP_016086596.1 or KQ1_RS19260

12. tetradecanoyl-ACP[acyl-carrier-protein] transferase, EC 2.3.1.180
   Coenzyme A + Myristoyl-ACP (n-C14:0ACP) <-> acyl carrier protein + Tetradecanoyl-CoA (n-C14:0CoA)  (cytosol)
   Genes: KQ1_RS19260 or WP_016086596.1

13. myristoyl-1-acylglycerol-3-phosphate O-acyltransferase, EC 2.3.1.51
   1-tetradecanoyl-sn-glycerol 3-phosphate + Tetradecanoyl-CoA (n-C14:0CoA) -> Coenzyme A + 1,2-ditetradecanoyl-sn-glycerol 3-phosphate  (cytosol)
   Genes: KQ1_RS00985 or KQ1_RS10920

14. CDP-diacylglycerol synthetase (n-C14:0), EC 2.7.7.41
   CTP + proton + 1,2-ditetradecanoyl-sn-glycerol 3-phosphate -> CDP-1,2-ditetradecanoylglycerol + Diphosphate  (cytosol)
   Genes: KQ1_RS19110 or WP_016086608.1

15. Phosphatidylglycerol synthase (n-C14:0), EC 2.7.8.5
   CDP-1,2-ditetradecanoylglycerol + Glycerol 3-phosphate -> CMP + proton + Phosphatidylglycerophosphate (ditetradecanoyl, n-C14:0)  (cytosol)
   Genes: KQ1_RS18825 or WP_001052973.1

16. phosphatidylglycerol phosphate phosphatase (n-C14:0), EC 3.1.3.27
   Water + Phosphatidylglycerophosphate (ditetradecanoyl, n-C14:0) -> Phosphatidylglycerol (ditetradecanoyl, n-C14:0) + hydrogenphosphate  (cytosol)
   Genes: WP_000665100.1 or (KQ1_RS23845 or KQ1_RS11225 or WP_016088009.1 or KQ1_RS06230 or WP_016088810.1)

17. myristoyl-cardiolipin synthase, EC 2.7.8.-
   2 Phosphatidylglycerol (ditetradecanoyl, n-C14:0) <-> cardiolipin (tetratetradecanoyl, n-C14:0) + Glycerol  (cytosol)
   Genes: KQ1_RS08430 or KQ1_RS02885 or KQ1_RS05780 or KQ1_RS09765 or KQ1_RS28725

18. palmitoyl-cardiolipin synthase, EC 2.7.8.-
   2 Phosphatidylglycerol (dihexadecanoyl, n-C16:0) <-> cardiolipin (tetrahexadecanoyl, n-C16:0) + Glycerol  (cytosol)
   Genes: KQ1_RS09765 or KQ1_RS28725 or KQ1_RS08430 or KQ1_RS05780 or KQ1_RS02885

19. stearoyl-cardiolipin synthase, EC 2.7.8.-
   2 Phosphatidylglycerol (dioctadecanoyl, n-C18:0) <-> cardiolipin (tetraoctadecanoyl, n-C18:0) + Glycerol  (cytosol)
   Genes: KQ1_RS28725 or KQ1_RS09765 or KQ1_RS08430 or KQ1_RS05780 or KQ1_RS02885

20. anteisopentadecanoyl-cardiolipin synthase, EC 2.7.8.-
   2 Phosphatidylglycerol (12-methyl-tetradecanoyl, anteiso-C15) <-> cardiolipin (12-methyl-tetradecanoyl, anteiso-C15) + Glycerol  (cytosol)
   Genes: KQ1_RS09765 or KQ1_RS28725 or KQ1_RS05780 or KQ1_RS02885 or KQ1_RS08430

21. anteisoheptadecanoyl-cardiolipin synthase, EC 2.7.8.-
   2 Phosphatidylglycerol (14-methyl-hexadecanoyl, anteiso-C17) <-> cardiolipin (14-methyl-hexadecanoyl, anteiso-C17) + Glycerol  (cytosol)
   Genes: KQ1_RS05780 or KQ1_RS02885 or KQ1_RS08430 or KQ1_RS09765 or KQ1_RS28725

22. isotetradecanoyl-cardiolipin synthase, EC 2.7.8.-
   2 Phosphatidylglycerol (12-methyltridecanoyl, iso-C14) <-> cardiolipin (12-methyl-tridecanoyl, iso-C14) + Glycerol  (cytosol)
   Genes: KQ1_RS09765 or KQ1_RS28725 or KQ1_RS08430 or KQ1_RS05780 or KQ1_RS02885

23. isopentadecanoyl-cardiolipin synthase, EC 2.7.8.-
   2 Phosphatidylglycerol (13-methyltetradecanoyl, iso-C15) <-> cardiolipin (13-methyl-tetradecanoyl, iso-C15) + Glycerol  (cytosol)
   Genes: KQ1_RS09765 or KQ1_RS28725 or KQ1_RS08430 or KQ1_RS05780 or KQ1_RS02885

24. isohexadecanoyl-cardiolipin synthase, EC 2.7.8.-
   2 Phosphatidylglycerol (14-methylpentadecanoyl, iso-C16) <-> cardiolipin (14-methyl-pentadecanoyl, iso-C16) + Glycerol  (cytosol)
   Genes: KQ1_RS28725 or KQ1_RS09765 or KQ1_RS02885 or KQ1_RS05780 or KQ1_RS08430

25. isoheptadecanoyl-cardiolipin synthase, EC 2.7.8.-
   2 Phosphatidylglycerol (15-methyl-hexadecanoyl, iso-C17) <-> cardiolipin (15-methyl-hexadecanoyl, iso-C17) + Glycerol  (cytosol)
   Genes: KQ1_RS28725 or KQ1_RS09765 or KQ1_RS02885 or KQ1_RS05780 or KQ1_RS08430

26. Glycerol Kinase, EC 2.7.1.30
   ATP + Glycerol -> ADP + Glycerol 3-phosphate + proton  (cytosol)
   Genes: KQ1_RS05035 or WP_016089017.1

27. glycerol-3-phosphate acyltransferase (C12:0), EC 2.3.1.15
   Dodecanoyl-ACP (n-C12:0ACP) + Glycerol 3-phosphate -> 1-acyl-sn-glycerol 3-phosphate(2-) + acyl carrier protein  (cytosol)
   Genes: (WP_016086824.1 or WP_016087867.1) or (KQ1_RS19265 and KQ1_RS17720)

28. 1-tetradecanoyl-sn-glycerol 3-phosphate O-acyltransferase (n-C12:0), EC 2.3.1.51
   1-acyl-sn-glycerol 3-phosphate(2-) + Dodecanoyl-ACP (n-C12:0ACP) -> acyl carrier protein + 1,2-didodecanoyl-sn-glycerol 3-phosphate  (cytosol)
   Genes: KQ1_RS00985 or KQ1_RS10920

29. CDP-diacylglycerol synthetase (n-C12:0), EC 2.7.7.41
   CTP + proton + 1,2-didodecanoyl-sn-glycerol 3-phosphate -> CDP-1,2-didodecanoylglycerol + Diphosphate  (cytosol)
   Genes: KQ1_RS19110 or WP_016086608.1

30. Phosphatidylglycerol synthase (n-C12:0), EC 2.7.8.5
   CDP-1,2-didodecanoylglycerol + Glycerol 3-phosphate -> CMP + proton + Phosphatidylglycerophosphate (didodecanoyl, n-C12:0)  (cytosol)
   Genes: WP_001052973.1 or KQ1_RS18825

31. phosphatidylglycerol phosphate phosphatase (n-C14:0), EC 3.1.3.27
   Water + Phosphatidylglycerophosphate (didodecanoyl, n-C12:0) -> Phosphatidylglycerol (didodecanoyl, n-C12:0) + hydrogenphosphate  (cytosol)
   Genes: WP_000665100.1 or (KQ1_RS06230 or WP_016088810.1 or KQ1_RS23845 or KQ1_RS11225 or WP_016088009.1)

32. Phosphatidylserine syntase (n-C12:0), EC 2.7.8.8
   CDP-1,2-didodecanoylglycerol + L-serine -> CMP + proton + phosphatidylserine (didodecanoyl, n-C12:0)  (cytosol)
   Genes: WP_016134151.1 or KQ1_RS08860 or KQ1_RS04650 or KQ1_RS06865 or WP_033659807.1 or WP_000285422.1

33. Phosphatidylserine decarboxylase (n-C12:0), EC 4.1.1.65
   proton + phosphatidylserine (didodecanoyl, n-C12:0) -> Carbon dioxide + phosphatidylethanolamine (didodecanoyl, n-C12:0)  (cytosol)
   Genes: KQ1_RS21705 or WP_016086217.1

34. Lysophospholipase L1 (2-acylglycerophosphotidate, n-C12:0), EC 3.1.1.5
   1-acyl-sn-glycerol 3-phosphate(2-) + Water -> laurate + Glycerol 3-phosphate + proton  (cytosol)
   Genes: (KQ1_RS23835 or KQ1_RS08795) or WP_016135507.1

35. glycerol-3-phosphate acyltransferase (C14:0), EC 2.3.1.15
   Glycerol 3-phosphate + Myristoyl-ACP (n-C14:0ACP) -> 1-tetradecanoyl-sn-glycerol 3-phosphate + acyl carrier protein  (cytosol)
   Genes: (WP_016086824.1 or WP_016087867.1) or (KQ1_RS17720 and KQ1_RS19265)

36. 1-tetradecanoyl-sn-glycerol 3-phosphate O-acyltransferase (n-C14:0), EC 2.3.1.51
   1-tetradecanoyl-sn-glycerol 3-phosphate + Myristoyl-ACP (n-C14:0ACP) -> acyl carrier protein + 1,2-ditetradecanoyl-sn-glycerol 3-phosphate  (cytosol)
   Genes: KQ1_RS00985 or KQ1_RS10920

37. Lysophospholipase L1 (2-acylglycerophosphotidate, n-C14:0), EC 3.1.1.5
   1-tetradecanoyl-sn-glycerol 3-phosphate + Water -> Glycerol 3-phosphate + proton + tetradecanoate (n-C14:0)  (cytosol)
   Genes: (KQ1_RS08795 or KQ1_RS23835) or WP_016135507.1

38. glycerol-3-phosphate acyltransferase (C14:1), EC 2.3.1.15
   Glycerol 3-phosphate + cis-tetradec-7-enoyl-[acyl-carrier protein] (n-C14:1) -> 1-tetradec-7-enoyl-sn-glycerol 3-phosphate + acyl carrier protein  (cytosol)
   Genes: (WP_016086824.1 or WP_016087867.1) or (KQ1_RS17720 and KQ1_RS19265)

39. 1-tetradec-7-enoyl-sn-glycerol 3-phosphate O-acyltransferase (n-C14:1), EC 2.3.1.51
   1-tetradec-7-enoyl-sn-glycerol 3-phosphate + cis-tetradec-7-enoyl-[acyl-carrier protein] (n-C14:1) -> acyl carrier protein + 1,2-ditetradec-7-enoyl-sn-glycerol 3-phosphate  (cytosol)
   Genes: KQ1_RS10920 or KQ1_RS00985

40. CDP-diacylglycerol synthetase (n-C14:1), EC 2.7.7.41
   CTP + proton + 1,2-ditetradec-7-enoyl-sn-glycerol 3-phosphate -> CDP-1,2-ditetradec-7-enoylglycerol + Diphosphate  (cytosol)
   Genes: WP_016086608.1 or KQ1_RS19110

41. Phosphatidylglycerol synthase (n-C14:1), EC 2.7.8.5
   CDP-1,2-ditetradec-7-enoylglycerol + Glycerol 3-phosphate -> CMP + proton + Phosphatidylglycerophosphate (ditetradec-7-enoyl, n-C14:1)  (cytosol)
   Genes: KQ1_RS18825 or WP_001052973.1

42. phosphatidylglycerol phosphate phosphatase (n-C14:1), EC 3.1.3.27
   Water + Phosphatidylglycerophosphate (ditetradec-7-enoyl, n-C14:1) -> Phosphatidylglycerol (ditetradec-7-enoyl, n-C14:1) + hydrogenphosphate  (cytosol)
   Genes: WP_000665100.1 or (WP_016088009.1 or KQ1_RS11225 or KQ1_RS23845 or WP_016088810.1 or KQ1_RS06230)

43. Phosphatidylserine syntase (n-C14:1), EC 2.7.8.8
   CDP-1,2-ditetradec-7-enoylglycerol + L-serine -> CMP + proton + phosphatidylserine (ditetradec-7-enoyl, n-C14:1)  (cytosol)
   Genes: KQ1_RS06865 or WP_033659807.1 or WP_000285422.1 or WP_016134151.1 or KQ1_RS04650 or KQ1_RS08860

44. Phosphatidylserine decarboxylase (n-C14:1), EC 4.1.1.65
   proton + phosphatidylserine (ditetradec-7-enoyl, n-C14:1) -> Carbon dioxide + phosphatidylethanolamine (ditetradec-7-enoyl, n-C14:1)  (cytosol)
   Genes: WP_016086217.1 or KQ1_RS21705

45. Lysophospholipase L1 (2-acylglycerophosphotidate, n-C14:1), EC 3.1.1.5
   1-tetradec-7-enoyl-sn-glycerol 3-phosphate + Water -> Glycerol 3-phosphate + proton + tetradecenoate (n-C14:1)  (cytosol)
   Genes: (KQ1_RS08795 or KQ1_RS23835) or WP_016135507.1

46. glycerol-3-phosphate acyltransferase (C16:0), EC 2.3.1.15
   Glycerol 3-phosphate + Palmitoyl-ACP (n-C16:0ACP) -> 1-hexadecanoyl-sn-glycerol 3-phosphate + acyl carrier protein  (cytosol)
   Genes: (WP_016086824.1 or WP_016087867.1) or (KQ1_RS17720 and KQ1_RS19265)

47. palmitoyl-1-acylglycerol-3-phosphate O-acyltransferase, EC 2.3.1.51
   1-hexadecanoyl-sn-glycerol 3-phosphate + Palmitoyl-CoA (n-C16:0CoA) -> Coenzyme A + 1,2-dihexadecanoyl-sn-glycerol 3-phosphate  (cytosol)
   Genes: KQ1_RS00985 or KQ1_RS10920

48. CDP-diacylglycerol synthetase (n-C16:0), EC 2.7.7.41
   CTP + proton + 1,2-dihexadecanoyl-sn-glycerol 3-phosphate -> CDP-1,2-dihexadecanoylglycerol + Diphosphate  (cytosol)
   Genes: KQ1_RS19110 or WP_016086608.1

49. Phosphatidylglycerol synthase (n-C16:0), EC 2.7.8.5
   CDP-1,2-dihexadecanoylglycerol + Glycerol 3-phosphate -> CMP + proton + Phosphatidylglycerophosphate (dihexadecanoyl, n-C16:0)  (cytosol)
   Genes: WP_001052973.1 or KQ1_RS18825

50. phosphatidylglycerol phosphate phosphatase (n-C16:0), EC 3.1.3.27
   Water + Phosphatidylglycerophosphate (dihexadecanoyl, n-C16:0) -> Phosphatidylglycerol (dihexadecanoyl, n-C16:0) + hydrogenphosphate  (cytosol)
   Genes: WP_000665100.1 or (WP_016088810.1 or KQ1_RS06230 or WP_016088009.1 or KQ1_RS11225 or KQ1_RS23845)

51. Phosphatidylserine syntase (n-C16:0), EC 2.7.8.8
   CDP-1,2-dihexadecanoylglycerol + L-serine -> CMP + proton + phosphatidylserine (dihexadecanoyl, n-C16:0)  (cytosol)
   Genes: KQ1_RS04650 or KQ1_RS08860 or WP_016134151.1 or WP_000285422.1 or WP_033659807.1 or KQ1_RS06865

52. Phosphatidylserine decarboxylase (n-C16:0), EC 4.1.1.65
   proton + phosphatidylserine (dihexadecanoyl, n-C16:0) -> Carbon dioxide + phosphatidylethanolamine (dihexadecanoyl, n-C16:0)  (cytosol)
   Genes: KQ1_RS21705 or WP_016086217.1

53. 1-hexadecanoyl-sn-glycerol 3-phosphate O-acyltransferase (n-C16:0), EC 2.3.1.51
   1-hexadecanoyl-sn-glycerol 3-phosphate + Palmitoyl-ACP (n-C16:0ACP) -> acyl carrier protein + 1,2-dihexadecanoyl-sn-glycerol 3-phosphate  (cytosol)
   Genes: KQ1_RS10920 or KQ1_RS00985

54. Lysophospholipase L1 (2-acylglycerophosphotidate, n-C16:0), EC 3.1.1.5
   1-hexadecanoyl-sn-glycerol 3-phosphate + Water -> Glycerol 3-phosphate + proton + Hexadecanoate (n-C16:0)  (cytosol)
   Genes: (KQ1_RS23835 or KQ1_RS08795) or WP_016135507.1

55. glycerol-3-phosphate acyltransferase (C16:1), EC 2.3.1.15
   Glycerol 3-phosphate + cis-hexadec-9-enoyl-[acyl-carrier protein] (n-C16:1) -> 1-hexadec-9-enoyl-sn-glycerol 3-phosphate + acyl carrier protein  (cytosol)
   Genes: (WP_016087867.1 or WP_016086824.1) or (KQ1_RS17720 and KQ1_RS19265)

56. 1-hexadec-7-enoyl-sn-glycerol 3-phosphate O-acyltransferase (n-C16:1), EC 2.3.1.51
   1-hexadec-9-enoyl-sn-glycerol 3-phosphate + cis-hexadec-9-enoyl-[acyl-carrier protein] (n-C16:1) -> acyl carrier protein + 1,2-dihexadec-9-enoyl-sn-glycerol 3-phosphate  (cytosol)
   Genes: KQ1_RS00985 or KQ1_RS10920

57. CDP-diacylglycerol synthetase (n-C16:1), EC 2.7.7.41
   CTP + proton + 1,2-dihexadec-9-enoyl-sn-glycerol 3-phosphate -> CDP-1,2-dihexadec-9-enoylglycerol + Diphosphate  (cytosol)
   Genes: WP_016086608.1 or KQ1_RS19110

58. Phosphatidylglycerol synthase (n-C16:1), EC 2.7.8.5
   CDP-1,2-dihexadec-9-enoylglycerol + Glycerol 3-phosphate -> CMP + proton + Phosphatidylglycerophosphate (dihexadec-9-enoyl, n-C16:1)  (cytosol)
   Genes: WP_001052973.1 or KQ1_RS18825

59. phosphatidylglycerol phosphate phosphatase (n-C16:1), EC 3.1.3.27
   Water + Phosphatidylglycerophosphate (dihexadec-9-enoyl, n-C16:1) -> Phosphatidylglycerol (dihexadec-9-enoyl, n-C16:1) + hydrogenphosphate  (cytosol)
   Genes: WP_000665100.1 or (KQ1_RS11225 or KQ1_RS23845 or WP_016088009.1 or KQ1_RS06230 or WP_016088810.1)

60. Phosphatidylserine syntase (n-C16:1), EC 2.7.8.8
   CDP-1,2-dihexadec-9-enoylglycerol + L-serine -> CMP + proton + phosphatidylserine (dihexadec-9-enoyl, n-C16:1)  (cytosol)
   Genes: KQ1_RS04650 or KQ1_RS08860 or WP_016134151.1 or KQ1_RS06865 or WP_000285422.1 or WP_033659807.1

61. Phosphatidylserine decarboxylase (n-C16:1), EC 4.1.1.65
   proton + phosphatidylserine (dihexadec-9-enoyl, n-C16:1) -> Carbon dioxide + phosphatidylethanolamine (dihexadec-9enoyl, n-C16:1)  (cytosol)
   Genes: WP_016086217.1 or KQ1_RS21705

62. Lysophospholipase L1 (2-acylglycerophosphotidate, n-C16:1), EC 3.1.1.5
   1-hexadec-9-enoyl-sn-glycerol 3-phosphate + Water -> Glycerol 3-phosphate + proton + Hexadecenoate (n-C16:1)  (cytosol)
   Genes: (KQ1_RS08795 or KQ1_RS23835) or WP_016135507.1

63. glycerol-3-phosphate acyltransferase (C18:0), EC 2.3.1.15
   Glycerol 3-phosphate + Octadecanoyl-ACP (n-C18:0ACP) -> 1-octadecanoyl-sn-glycerol 3-phosphate + acyl carrier protein  (cytosol)
   Genes: (WP_016086824.1 or WP_016087867.1) or (KQ1_RS19265 and KQ1_RS17720)

64. stearoyl-1-acylglycerol-3-phosphate O-acyltransferase, EC 2.3.1.51
   1-octadecanoyl-sn-glycerol 3-phosphate + Stearoyl-CoA (n-C18:0CoA) -> Coenzyme A + 1,2-dioctadecanoyl-sn-glycerol 3-phosphate  (cytosol)
   Genes: KQ1_RS00985 or KQ1_RS10920

65. CDP-diacylglycerol synthetase (n-C18:0), EC 2.7.7.41
   CTP + proton + 1,2-dioctadecanoyl-sn-glycerol 3-phosphate -> CDP-1,2-dioctadecanoylglycerol + Diphosphate  (cytosol)
   Genes: KQ1_RS19110 or WP_016086608.1

66. Phosphatidylglycerol synthase (n-C18:0), EC 2.7.8.5
   CDP-1,2-dioctadecanoylglycerol + Glycerol 3-phosphate -> CMP + proton + Phosphatidylglycerophosphate (dioctadecanoyl, n-C18:0)  (cytosol)
   Genes: KQ1_RS18825 or WP_001052973.1

67. phosphatidylglycerol phosphate phosphatase (n-C18:0), EC 3.1.3.27
   Water + Phosphatidylglycerophosphate (dioctadecanoyl, n-C18:0) -> Phosphatidylglycerol (dioctadecanoyl, n-C18:0) + hydrogenphosphate  (cytosol)
   Genes: WP_000665100.1 or (WP_016088009.1 or KQ1_RS23845 or KQ1_RS11225 or WP_016088810.1 or KQ1_RS06230)

68. Phosphatidylserine syntase (n-C18:0), EC 2.7.8.8
   CDP-1,2-dioctadecanoylglycerol + L-serine -> CMP + proton + phosphatidylserine (dioctadecanoyl, n-C18:0)  (cytosol)
   Genes: KQ1_RS06865 or WP_033659807.1 or WP_000285422.1 or WP_016134151.1 or KQ1_RS08860 or KQ1_RS04650

69. Phosphatidylserine decarboxylase (n-C18:0), EC 4.1.1.65
   proton + phosphatidylserine (dioctadecanoyl, n-C18:0) -> Carbon dioxide + phosphatidylethanolamine (dioctadecanoyl, n-C18:0)  (cytosol)
   Genes: WP_016086217.1 or KQ1_RS21705

70. Phosphatidate phosphatase (n-C18:0), EC 3.1.3.4
   Water + 1,2-dioctadecanoyl-sn-glycerol 3-phosphate -> 1,2-Diacyl-sn-glycerol (dioctadecanoyl, n-C18:0) + hydrogenphosphate  (cytosol)

71. diacylglycerol kinase (n-C18:0), EC 2.7.1.107
   1,2-Diacyl-sn-glycerol (dioctadecanoyl, n-C18:0) + ATP -> ADP + proton + 1,2-dioctadecanoyl-sn-glycerol 3-phosphate  (cytosol)
   Genes: KQ1_RS21525 or WP_000977669.1 or WP_016086245.1

72. 1-octadecanoyl-sn-glycerol 3-phosphate O-acyltransferase (n-C18:0), EC 2.3.1.51
   1-octadecanoyl-sn-glycerol 3-phosphate + Octadecanoyl-ACP (n-C18:0ACP) -> acyl carrier protein + 1,2-dioctadecanoyl-sn-glycerol 3-phosphate  (cytosol)
   Genes: KQ1_RS10920 or KQ1_RS00985

73. Lysophospholipase L1 (2-acylglycerophosphotidate, n-C18:0), EC 3.1.1.5
   1-octadecanoyl-sn-glycerol 3-phosphate + Water -> Glycerol 3-phosphate + proton + octadecanoate (n-C18:0)  (cytosol)
   Genes: (KQ1_RS23835 or KQ1_RS08795) or WP_016135507.1

74. glycerol-3-phosphate acyltransferase (C18:1), EC 2.3.1.15
   Glycerol 3-phosphate + cis-octadec-11-enoyl-[acyl-carrier protein] (n-C18:1) -> 1-octadec-11-enoyl-sn-glycerol 3-phosphate + acyl carrier protein  (cytosol)
   Genes: (WP_016086824.1 or WP_016087867.1) or (KQ1_RS17720 and KQ1_RS19265)

75. 1-octadec-7-enoyl-sn-glycerol 3-phosphate O-acyltransferase (n-C18:1), EC 2.3.1.51
   1-octadec-11-enoyl-sn-glycerol 3-phosphate + cis-octadec-11-enoyl-[acyl-carrier protein] (n-C18:1) -> acyl carrier protein + 1,2-dioctadec-11-enoyl-sn-glycerol 3-phosphate  (cytosol)
   Genes: KQ1_RS10920 or KQ1_RS00985

76. CDP-diacylglycerol synthetase (n-C18:1), EC 2.7.7.41
   CTP + proton + 1,2-dioctadec-11-enoyl-sn-glycerol 3-phosphate -> CDP-1,2-dioctadec-11-enoylglycerol + Diphosphate  (cytosol)
   Genes: WP_016086608.1 or KQ1_RS19110

77. Phosphatidylglycerol synthase (n-C18:1), EC 2.7.8.5
   CDP-1,2-dioctadec-11-enoylglycerol + Glycerol 3-phosphate -> CMP + proton + Phosphatidylglycerophosphate (dioctadec-11-enoyl, n-C18:1)  (cytosol)
   Genes: KQ1_RS18825 or WP_001052973.1

78. phosphatidylglycerol phosphate phosphatase (n-C18:1), EC 3.1.3.27
   Water + Phosphatidylglycerophosphate (dioctadec-11-enoyl, n-C18:1) -> Phosphatidylglycerol (dioctadec-11-enoyl, n-C18:1) + hydrogenphosphate  (cytosol)
   Genes: WP_000665100.1 or (WP_016088810.1 or KQ1_RS06230 or WP_016088009.1 or KQ1_RS11225 or KQ1_RS23845)

79. Phosphatidylserine syntase (n-C18:1), EC 2.7.8.8
   CDP-1,2-dioctadec-11-enoylglycerol + L-serine -> CMP + proton + phosphatidylserine (dioctadec-11-enoyl, n-C18:1)  (cytosol)
   Genes: WP_016134151.1 or KQ1_RS04650 or KQ1_RS08860 or WP_033659807.1 or WP_000285422.1 or KQ1_RS06865

80. Phosphatidylserine decarboxylase (n-C18:1), EC 4.1.1.65
   proton + phosphatidylserine (dioctadec-11-enoyl, n-C18:1) -> Carbon dioxide + phosphatidylethanolamine (dioctadec-11-enoyl, n-C18:1)  (cytosol)
   Genes: KQ1_RS21705 or WP_016086217.1

81. Lysophospholipase L1 (2-acylglycerophosphotidate, n-C18:1), EC 3.1.1.5
   1-octadec-11-enoyl-sn-glycerol 3-phosphate + Water -> Glycerol 3-phosphate + proton + octadecenoate (n-C18:1)  (cytosol)
   Genes: (KQ1_RS08795 or KQ1_RS23835) or WP_016135507.1

82. anteisopentadecanoyl-glycerol-3-phosphate O-acyltransferase, EC 2.3.1.15
   fa4coa,Anteiso-C15:0 CoA Anteisopentadecanoyl-CoA + Glycerol 3-phosphate + proton -> 1-anteisopentadecanoyl-sn-glycerol 3-phosphate (12-methyl-tetradecanoyl, anteiso-C15) + Coenzyme A  (cytosol)
   Genes: (WP_016087867.1 or WP_016086824.1) or (KQ1_RS17720 and KQ1_RS19265)

83. anteisopentadecanoyl-1-acylglycerol-3-phosphate O-acyltransferase, EC 2.3.1.51
   1-anteisopentadecanoyl-sn-glycerol 3-phosphate (12-methyl-tetradecanoyl, anteiso-C15) + fa4coa,Anteiso-C15:0 CoA Anteisopentadecanoyl-CoA -> Coenzyme A + proton + 1,2-dianteisopentadecanoyl-sn-glycerol 3-phosphate (12-methyl-tetradecanoyl, anteiso-C15)  (cytosol)
   Genes: KQ1_RS00985 or KQ1_RS10920

84. anteisopentadecanoyl-phosphatidate cytidylyltransferase, EC 2.7.7.41
   CTP + proton + 1,2-dianteisopentadecanoyl-sn-glycerol 3-phosphate (12-methyl-tetradecanoyl, anteiso-C15) -> CDP-1,2-dianteisopentadecanoylglycerol (12-methyl-tetradecanoyl, anteiso-C15) + Diphosphate  (cytosol)
   Genes: KQ1_RS19110 or WP_016086608.1

85. anteisopentadecanoyl-CDPdiacylglycerolsn-glycerol-3-phosphate 3-phosphatidyltransferase, EC 2.7.8.5
   CDP-1,2-dianteisopentadecanoylglycerol (12-methyl-tetradecanoyl, anteiso-C15) + Glycerol 3-phosphate -> CMP + proton + Phosphatidylglycerophosphate (12-methyl-tetradecanoyl, anteiso-C15)  (cytosol)
   Genes: WP_001052973.1 or KQ1_RS18825

86. anteisopentadecanoyl-Phosphatidylglycerophosphate phosphohydrolase, EC 3.1.3.27
   Water + Phosphatidylglycerophosphate (12-methyl-tetradecanoyl, anteiso-C15) -> Phosphatidylglycerol (12-methyl-tetradecanoyl, anteiso-C15) + hydrogenphosphate  (cytosol)
   Genes: WP_000665100.1 or (KQ1_RS06230 or WP_016088810.1 or KQ1_RS23845 or KQ1_RS11225 or WP_016088009.1)

87. anteisopentadecanoyl-CDPdiacylglycerol-serine O-phosphatidyltransferase, EC 2.7.8.8
   CDP-1,2-dianteisopentadecanoylglycerol (12-methyl-tetradecanoyl, anteiso-C15) + L-serine -> CMP + proton + Phosphatidylserine (12-methyl-tetradecanoyl, anteiso-C15)  (cytosol)
   Genes: KQ1_RS06865 or WP_000285422.1 or WP_033659807.1 or KQ1_RS08860 or KQ1_RS04650 or WP_016134151.1

88. anteisopentadecanoyl-phosphatidylserine decarboxylase, EC 4.1.1.65
   proton + Phosphatidylserine (12-methyl-tetradecanoyl, anteiso-C15) -> Carbon dioxide + Phosphatidylethanolamine (12-methyl-tetradecanoyl, anteiso-C15)  (cytosol)
   Genes: WP_016086217.1 or KQ1_RS21705

89. anteisoheptadecanoyl-glycerol-3-phosphate O-acyltransferase, EC 2.3.1.15
   fa12coa,Anteiso-C17:0 CoA Anteisoheptadecanoyl-CoA + Glycerol 3-phosphate -> 1-anteisoheptadecanoyl-sn-glycerol 3-phosphate (14-methyl-hexadecanoyl, anteiso-C17) + Coenzyme A  (cytosol)
   Genes: (WP_016086824.1 or WP_016087867.1) or (KQ1_RS19265 and KQ1_RS17720)

90. anteisoheptadecanoyl-1-acylglycerol-3-phosphate O-acyltransferase, EC 2.3.1.51
   1-anteisoheptadecanoyl-sn-glycerol 3-phosphate (14-methyl-hexadecanoyl, anteiso-C17) + fa12coa,Anteiso-C17:0 CoA Anteisoheptadecanoyl-CoA -> Coenzyme A + 1,2-dianteisoheptadecanoyl-sn-glycerol 3-phosphate (14-methyl-hexadecanoyl, anteiso-C17)  (cytosol)
   Genes: KQ1_RS10920 or KQ1_RS00985

91. anteisoheptadecanoyl-phosphatidate cytidylyltransferase, EC 2.7.7.41
   CTP + proton + 1,2-dianteisoheptadecanoyl-sn-glycerol 3-phosphate (14-methyl-hexadecanoyl, anteiso-C17) -> CDP-1,2-dianteisoheptadecanoylglycerol (14-methyl-hexadecanoyl, anteiso-C17) + Diphosphate  (cytosol)
   Genes: WP_016086608.1 or KQ1_RS19110

92. anteisoheptadecanoyl-CDPdiacylglycerolsn-glycerol-3-phosphate 3-phosphatidyltransferase, EC 2.7.8.5
   CDP-1,2-dianteisoheptadecanoylglycerol (14-methyl-hexadecanoyl, anteiso-C17) + Glycerol 3-phosphate -> CMP + proton + Phosphatidylglycerophosphate (14-methyl-hexadecanoyl, anteiso-C17)  (cytosol)
   Genes: KQ1_RS18825 or WP_001052973.1

93. anteisoheptadecanoyl-Phosphatidylglycerophosphate phosphohydrolase, EC 3.1.3.27
   Water + Phosphatidylglycerophosphate (14-methyl-hexadecanoyl, anteiso-C17) -> Phosphatidylglycerol (14-methyl-hexadecanoyl, anteiso-C17) + hydrogenphosphate  (cytosol)
   Genes: WP_000665100.1 or (KQ1_RS06230 or WP_016088810.1 or KQ1_RS23845 or KQ1_RS11225 or WP_016088009.1)

94. anteisoheptadecanoyl-CDPdiacylglycerol-serine O-phosphatidyltransferase, EC 2.7.8.8
   CDP-1,2-dianteisoheptadecanoylglycerol (14-methyl-hexadecanoyl, anteiso-C17) + L-serine -> CMP + proton + Phosphatidylserine (14-methyl-hexadecanoyl, anteiso-C17)  (cytosol)
   Genes: WP_033659807.1 or WP_000285422.1 or KQ1_RS06865 or WP_016134151.1 or KQ1_RS08860 or KQ1_RS04650

95. anteisoheptadecanoyl-phosphatidylserine decarboxylase, EC 4.1.1.65
   proton + Phosphatidylserine (14-methyl-hexadecanoyl, anteiso-C17) -> Carbon dioxide + Phosphatidylethanolamine (14-methyl-hexadecanoyl, anteiso-C17)  (cytosol)
   Genes: WP_016086217.1 or KQ1_RS21705

96. anteisoheptadecanoyl-phosphatidic acid phosphatase, EC 3.1.3.4
   Water + 1,2-dianteisoheptadecanoyl-sn-glycerol 3-phosphate (14-methyl-hexadecanoyl, anteiso-C17) -> 1,2-Dianteisoheptadecanoyl-sn-glycerol + hydrogenphosphate  (cytosol)

97. anteisoheptadecanoyl-UDP-glucosyltransferase (monoglucosyl)
   1,2-Dianteisoheptadecanoyl-sn-glycerol + UDPglucose <-> proton + Monoglucosyl-1,2 dianteisoheptadecanoylglycerol + UDP  (cytosol)
   Genes: KQ1_RS02250

98. anteisoheptadecanoyl-UDP-glucosyltransferase (diglucosyl)
   Monoglucosyl-1,2 dianteisoheptadecanoylglycerol + UDPglucose <-> Diglucosyl-1,2 dianteisoheptadecanoylglycerol + proton + UDP  (cytosol)
   Genes: KQ1_RS02250

99. anteisoheptadecanoyl-Diacylglycerol kinase, EC 2.7.1.107
   1,2-Dianteisoheptadecanoyl-sn-glycerol + ATP -> ADP + proton + 1,2-dianteisoheptadecanoyl-sn-glycerol 3-phosphate (14-methyl-hexadecanoyl, anteiso-C17)  (cytosol)
   Genes: WP_000977669.1 or WP_016086245.1 or KQ1_RS21525

100. isotetradecanoyl-glycerol-3-phosphate O-acyltransferase, EC 2.3.1.15
   Glycerol 3-phosphate + proton + fa1coa,Iso-C14:0 CoA Isotetradecanoyl-CoA -> 1-isotetradecanoyl-sn-glycerol 3-phosphate (12-methyl-tridecanoyl, iso-C14) + Coenzyme A  (cytosol)
   Genes: (WP_016086824.1 or WP_016087867.1) or (KQ1_RS17720 and KQ1_RS19265)

101. isotetradecanoyl-1-acylglycerol-3-phosphate O-acyltransferase, EC 2.3.1.51
   1-isotetradecanoyl-sn-glycerol 3-phosphate (12-methyl-tridecanoyl, iso-C14) + fa1coa,Iso-C14:0 CoA Isotetradecanoyl-CoA -> Coenzyme A + proton + 1,2-diisotetradecanoyl-sn-glycerol 3-phosphate (12-methyl-tridecanoyl, iso-C14)  (cytosol)
   Genes: KQ1_RS00985 or KQ1_RS10920

102. isotetradecanoyl-phosphatidate cytidylyltransferase, EC 2.7.7.41
   CTP + proton + 1,2-diisotetradecanoyl-sn-glycerol 3-phosphate (12-methyl-tridecanoyl, iso-C14) -> CDP-1,2-diisotetradecanoylglycerol (12-methyl-tridecanoyl, iso-C14) + Diphosphate  (cytosol)
   Genes: WP_016086608.1 or KQ1_RS19110